Benzoate Metabolism in an organism or community that the file does not name
Subsystem of target_model_Cluster16_t1pks_otherks_t2pks (kaist-sbml/gem), a genome-scale metabolic model of an organism or community that the file does not name. It holds 5 reactions and 7 genes.

- 3,4-Dihydroxybenzoate + O2 → cis,cis-Butadiene-1,2,4-tricarboxylate + 2 H+ in the cytoplasm. protocatechuate 3,4-dioxygenase (EC 1.13.11.3), encoded by SAP1_RS09040 and SAP1_RS09035.
- cis,cis-Butadiene-1,2,4-tricarboxylate + H+ → 4-Carboxymuconolactone in the cytoplasm. 3-carboxy-cis,cis-muconate cycloisomerase, encoded by SAP1_RS09045.
- H+ + 4-Carboxymuconolactone → 5-Oxo-4,5-dihydrofuran-2-acetate + CO2 in the cytoplasm. 4-carboxymuconolactone decarboxylase, encoded by SAP1_RS09050 or SAP1_RS10405.
- 5-Oxo-4,5-dihydrofuran-2-acetate + H2O → H+ + 3-Oxoadipate in the cytoplasm. 3-oxoadipate enol-lactone hydrolase (EC 3.1.1.24), encoded by SAP1_RS09050 or SAP1_RS10405.
- Succinyl-CoA + 3-Oxoadipate → 3-Oxoadipyl-CoA + Succinate in the cytoplasm. 3-oxoadipate CoA-transferase (EC 2.8.3.6), encoded by SAP1_RS09025 and SAP1_RS09020.

Genes: SAP1_RS09025, SAP1_RS09020, SAP1_RS09050, SAP1_RS10405, SAP1_RS09045, SAP1_RS09040, SAP1_RS09035